Naphthalene degradation in Nocardia nova SH22a
Subsystem of KBase model GCF_000523235.1, a genome-scale metabolic model of Nocardia nova SH22a. It holds 3 reactions and 8 genes.
The model file names no subsystems; reactions are grouped by the subsystem or pathway that their identifiers have in BiGG, VMH, KEGG or MetaCyc, so a group may be only a fragment of its pathway.

reaction | equation | compartment | EC | gene rule | PMID
rxn04724_c0: salicylate,NADH:oxygen oxidoreductase (1-hydroxylating,decarboxylating) | NADH + O2 + 2 H+ + 3-Methylsalicylate -> H2O + NAD + CO2 + 3-Methylcatechol | cytosol | 1.14.13.1 | NONO_RS31485 and NONO_RS10235 and NONO_RS30535 and NONO_RS21365 and NONO_RS32910 and NONO_RS24760 and NONO_RS06475 and NONO_RS12045 | -
rxn04748_c0: salicylate,NADH:oxygen oxidoreductase (1-hydroxylating,decarboxylating) | NADH + O2 + 2 H+ + m-Cresotic acid -> H2O + NAD + CO2 + 4-Methylcatechol | cytosol | 1.14.13.1 | NONO_RS31485 and NONO_RS10235 and NONO_RS30535 and NONO_RS21365 and NONO_RS32910 and NONO_RS06475 and NONO_RS24760 and NONO_RS12045 | -
rxn04745_c0: salicylate,NADH:oxygen oxidoreductase (1-hydroxylating,decarboxylating) | NADH + O2 + 2 H+ + 4-Hydroxymethylsalicylate -> H2O + NAD + CO2 + 4-Hydroxymethylcatechol | cytosol | 1.14.13.1 | NONO_RS31485 and NONO_RS10235 and NONO_RS30535 and NONO_RS21365 and NONO_RS32910 and NONO_RS24760 and NONO_RS06475 and NONO_RS12045 | -